One subsystem of AGORA2 Helicobacter pylori GAM83T, a genome-scale metabolic model of Helicobacter pylori GAM83T, version 2.01: 3 reactions and 3 genes.
Reactions are grouped by the subsystem they have in other AGORA2 strains.

1. CMP-N-acetylneuraminate:alpha-N-acetylneuraminyl-2,3-beta-D-galactoside alpha-2,8-N-acetylneuraminyltransferase
   CMP-N-acetyl-beta-neuraminate(2-) + alpha-N-acetylneuraminosyl-(2->3)-beta-D-galactosyl-(1->4)-beta-D-glucosylceramide(1-) <-> CMP + GD3 + H+  (cytoplasm)
   Genes: HMPREF1428_RS10035

2. CMP-N-acetylneuraminate:alpha-N-acetylneuraminyl-2,3-beta-D-galactoside alpha-2,8-N-acetylneuraminyltransferase
   alpha-N-Acetylneuraminyl-2,3-beta-D-galactosyl-R + CMP-N-acetyl-beta-neuraminate(2-) <-> alpha-N-Acetylneuraminyl-2,8-alpha-N-acetylneuraminyl-2,3-beta-D- galactosyl-R + CMP + H+  (cytoplasm)
   Genes: HMPREF1428_RS10035

3. UDP-alpha-D-galactose:D-galactosyl-(1->4)-beta-D-glucosyl-R 3-beta-galactosyltransferase
   D-Galactosyl-1,4-beta-D-glucosyl-R + UDP-D-galactose(2-) <-> D-Galactosyl-1,3-beta-D-galactosyl-1,4-beta-D-glucosyl-R + H+ + UDP  (cytoplasm)
   Genes: HMPREF1428_RS04125 or WP_001965388.1

Genes: HMPREF1428_RS10035, HMPREF1428_RS04125, WP_001965388.1

Subsystem: N-glycan degradation